KBase model GCF_000319575.2: Amino sugar and nucleotide sugar metabolism
Organism: Spiribacter salinus M19-40
6 reactions and 6 genes.
The model file names no subsystems; reactions are grouped by the subsystem or pathway that their identifiers have in BiGG, VMH, KEGG or MetaCyc, so a group may be only a fragment of its pathway.

1. UDP-N-acetylmuramate:NADP+ oxidoreductase (rxn02285_c0), EC 1.1.1.158, 1.3.1.98
   NADP + UDP-MurNAc <-> NADPH + H+ + UDP-N-acetylglucosamine enolpyruvate  (cytosol)
   Genes: SPISAL_RS06925
   KEGG R03192

2. Phosphoenolpyruvate:UDP-N-acetyl-D-glucosamine 1-carboxyvinyl-transferase (rxn00461_c0), EC 2.5.1.7
   UDP-N-acetylglucosamine + Phosphoenolpyruvate <-> Phosphate + UDP-N-acetylglucosamine enolpyruvate  (cytosol)
   Genes: SPISAL_RS07045
   KEGG R00660

3. Acetyl-CoA:D-glucosamine-1-phosphate N-acetyltransferase (rxn03638_c0), EC 2.3.1.157
   Acetyl-CoA + D-Glucosamine1-phosphate -> CoA + H+ + N-Acetyl-D-glucosamine1-phosphate  (cytosol)
   Genes: SPISAL_RS08530
   KEGG R05332

4. UTP:N-acetyl-alpha-D-glucosamine-1-phosphate uridylyltransferase (rxn00293_c0), EC 2.7.7.23
   UTP + N-Acetyl-D-glucosamine1-phosphate <-> PPi + UDP-N-acetylglucosamine  (cytosol)
   Genes: SPISAL_RS08530
   KEGG R00416

5. UDP-N-acetyl-D-glucosamine 4-epimerase (rxn00295_c0), EC 5.1.3.2, 5.1.3.7
   UDP-N-acetylglucosamine <-> UDP-N-acetyl-D-galactosamine  (cytosol)
   Genes: SPISAL_RS08290 and SPISAL_RS08275
   KEGG R00418

6. D-Glucosamine 1-phosphate 1,6-phosphomutase (rxn01485_c0), EC 5.4.2.10
   D-Glucosamine1-phosphate <-> D-Glucosamine phosphate  (cytosol)
   Genes: SPISAL_RS03125
   KEGG R02060

Genes: SPISAL_RS08290, SPISAL_RS08275, SPISAL_RS06925, SPISAL_RS07045, SPISAL_RS08530, SPISAL_RS03125